One subsystem of Path2Models BMID000000141702, a genome-scale metabolic model of Neisseria gonorrhoeae (strain ATCC 700825 / FA 1090): 5 reactions and 6 genes.
The model assigns no subsystems; reactions are grouped by the KEGG pathway of their KEGG reaction, so a group may be only a fragment of its pathway. Arrows are two-way because the pipeline did not curate directions.

1. 5,10-Methylenetetrahydrofolate:glycine hydroxymethyltransferase, EC 2.1.2.1
   (6R)-5,10-methylenetetrahydrofolate + H2O + glycine ⇌ L-serine + (6S)-5,6,7,8-tetrahydrofolate  (intracellular)
   Genes: NGO0866 or NGO1406 or MetaCyc_GI2G_809_MONOMER

2. alpha-Aminopropiononitrile aminohydrolase, EC 3.5.5.1
   H(+) + 2 H2O + alpha-aminopropionitrile ⇌ NH4(+) + alanine  (intracellular)
   Genes: NGO1514

3. L-Asparagine amidohydrolase, EC 3.5.1.1, 3.5.1.38, 3.5.5.4
   NH4(+) + L-aspartate(1-) ⇌ L-asparagine zwitterion + H2O  (intracellular)
   Genes: NGO1339 or MetaCyc_GI2G_1253_MONOMER

4. L-aspartate:ammonia ligase (AMP-forming), EC 6.3.1.1, 6.3.5.4
   H(+) + diphosphate(3-) + AMP + L-asparagine zwitterion ⇌ NH4(+) + ATP + L-aspartate(1-)  (intracellular)
   Genes: NGO1339

5. gamma-Amino-gamma-cyanobutanoate aminohydrolase, EC 3.5.5.1
   2 H2O + gamma-Amino-gamma-cyanobutanoate ⇌ NH4(+) + glutamate(1-)  (intracellular)
   Genes: NGO1514

Genes: NGO1339, MetaCyc_GI2G_1253_MONOMER, NGO0866, NGO1406, MetaCyc_GI2G_809_MONOMER, NGO1514

Subsystem: Cyanoamino acid metabolism